A KEGG organism pathway
Organism: Acetobacter pasteurianus IFO 3283-01 (Prokaryotes > Bacteria > Alphaproteobacteria > Acetobacter)
Derived from the reference map by orthology, which does not show that the pathway is active here.

Reactions:
  Primary alcohol <=> Aldehyde. Primary alcohol + NAD+ <=> Aldehyde + NADH + H+ (R00623, EC 1.1.1.1). Catalysed by S-(hydroxymethyl)glutathione dehydrogenase / alcohol dehydrogenase: APA01_12700; alcohol dehydrogenase, propanol-preferring: APA01_00250, APA01_08590.
  Aldehyde <=> Fatty acid. Aldehyde + NAD+ + H2O <=> Fatty acid + NADH + H+ (R00631, EC 1.2.1.3). Catalysed by aldehyde dehydrogenase (NAD+): APA01_20430.

This pathway is Fatty acid degradation - Acetobacter pasteurianus IFO 3283-01.
KEGG pathway apt00071
Class: Metabolism > Lipid metabolism
